# Carotenoid biosynthesis - Planococcus sp. MB-3u-03
KEGG pathway plx00906
Organism: Planococcus sp. MB-3u-03 (Prokaryotes > Bacteria > Bacilli > Planococcus)
Genes are placed on KEGG's reference pathway by orthology. The organism may not use every step.
Class: Metabolism > Metabolism of terpenoids and polyketides

[Reactions]
- 15-cis-Phytoene => all-trans-Phytofluene. 15-cis-Phytoene + Acceptor <=> all-trans-Phytofluene + Reduced acceptor (R09692, EC 1.3.99.28, 1.3.99.29, 1.3.99.31). Catalysed by phytoene desaturase: CW734_15695.
- all-trans-Phytofluene => all-trans-zeta-Carotene. all-trans-Phytofluene + Acceptor <=> all-trans-zeta-Carotene + Reduced acceptor (R04787, EC 1.3.99.28, 1.3.99.29, 1.3.99.31). Catalysed by phytoene desaturase: CW734_15695.
- all-trans-zeta-Carotene => all-trans-Neurosporene. all-trans-zeta-Carotene + Reduced acceptor + Oxygen <=> all-trans-Neurosporene + 2 H2O + Acceptor (R04798, EC 1.3.99.26, 1.3.99.28, 1.3.99.31). Catalysed by phytoene desaturase: CW734_15695.
- all-trans-Neurosporene => Lycopene. all-trans-Neurosporene + Reduced acceptor + Oxygen <=> Lycopene + Acceptor + 2 H2O (R04800, EC 1.3.99.26, 1.3.99.31). Catalysed by phytoene desaturase: CW734_15695.
- trans,trans-Farnesyl diphosphate => Presqualene diphosphate. 2 trans,trans-Farnesyl diphosphate <=> Diphosphate + Presqualene diphosphate (R00702, EC 2.5.1.96). Catalysed by 4,4'-diapophytoene synthase: CW734_15690.
- Presqualene diphosphate => 4,4'-Diapophytoene. Presqualene diphosphate <=> 4,4'-Diapophytoene + Diphosphate (R09793, EC 2.5.1.96). Catalysed by 4,4'-diapophytoene synthase: CW734_15690.
- 4,4'-Diaponeurosporen-4-al => 4,4'-Diaponeurosporenic acid. 4,4'-Diaponeurosporen-4-al + Reduced acceptor + Oxygen <=> 4,4'-Diaponeurosporenic acid + Acceptor + H2O (R09728, EC 1.2.99.-). Catalysed by diapolycopene oxygenase: CW734_04965, CW734_15685.
- 4,4'-Diaponeurosporene => 4,4'-Diaponeurosporenic acid. 4,4'-Diaponeurosporene + 3 Reduced acceptor + 3 Oxygen <=> 4,4'-Diaponeurosporenic acid + 3 Acceptor + 4 H2O (R07654). Catalysed by diapolycopene oxygenase: CW734_04965, CW734_15685.
- 4,4'-Diapolycopene => 4,4'-Diapolycopenedial. 4,4'-Diapolycopene + 4 Reduced acceptor + 4 Oxygen <=> 4,4'-Diapolycopenedial + 4 Acceptor + 6 H2O (R09671, EC 1.14.99.44). Catalysed by diapolycopene oxygenase: CW734_04965, CW734_15685.
- Zeaxanthin => Zeaxanthin diglucoside. Zeaxanthin + 2 UDP-glucose <=> Zeaxanthin diglucoside + 2 UDP (R07574, EC 2.4.1.276). Catalysed by zeaxanthin glucosyltransferase: CW734_04670.
